One subsystem of Citrobacter_portucalensis_Metacyc (JunGeng/Microbiota-D3), a genome-scale metabolic model of Citrobacter portucalensis: 4 reactions and 4 genes.

- ATP + 5-(2-hydroxyethyl)-4-methylthiazole -> ADP + H+ + 4-methyl-5-(2-phosphooxyethyl)thiazole in the system. hydroxyethylthiazole kinase (EC 2.7.1.50), encoded by WP_079934526.1.
- 4-amino-2-methyl-5-(diphosphooxymethyl)pyrimidine + H+ + 4-methyl-5-(2-phosphooxyethyl)thiazole -> diphosphate + thiamine phosphate in the system. TMP diphosphorylase;thiamine-phosphate diphosphorylase;thiamine monophosphate pyrophosphorylase;thiamine phosphate synthase (EC 2.5.1.3), encoded by WP_048215160.1.
- ATP + 4-amino-2-methyl-5-pyrimidinemethanol -> ADP + 4-amino-2-methyl-5-(phosphooxymethyl)pyrimidine + H+ in the system. HMP kinase;4-amino-2-methyl-5-hydroxymethylpyrimidine kinase;hydroxymethylpyrimidine (HMP) kinase (EC 2.7.1.49), encoded by WP_048234945.1 or WP_057066918.1.
- 4-amino-2-methyl-5-(phosphooxymethyl)pyrimidine + ATP -> ADP + 4-amino-2-methyl-5-(diphosphooxymethyl)pyrimidine in the system. 4-amino-2-methyl-5-phosphomethylpyrimidine kinase;HMP-P kinase;4-amino-2-methyl-5-hydroxymethylpyrimidine phosphate kinase;hydroxymethylpyrimidine phosphate (HMP-P) kinase (EC 2.7.4.7), encoded by WP_048234945.1.

Subsystem: thiamine salvage IV (yeast)